One subsystem of 1207055.0 (lanl/friendlyNets), a genome-scale metabolic model of Sphingobium sp. C100: 9 reactions and 7 genes.
The model file names no subsystems; reactions are grouped by the subsystem or pathway that their identifiers have in BiGG, VMH, KEGG or MetaCyc, so a group may be only a fragment of its pathway.

reaction | equation | compartment | EC | gene rule | PMID
D-ribulose 5-phosphate formate-lyase (L-3,4-dihydroxybutan-2-one 4-phosphate-forming) | D-Ribulose5-phosphate => Formate + 3-4-dihydroxy-2-butanone4-phosphate + H+ | cytosol | 4.1.99.12 | ETI65239.1 | -
5-amino-6-(D-ribitylamino)uracil butanedionetransferase | 4--1-D-Ribitylamino-5-aminouracil + 3-4-dihydroxy-2-butanone4-phosphate => 6-7-Dimethyl-8--1-D-ribityllumazine + 2 H2O + Phosphate + H+ | cytosol | 2.5.1.78 | ETI65238.1 | -
6,7-Dimethyl-8-(1-D-ribityl)lumazine:6,7-dimethyl-8-(1-D-ribityl)lumazine 2,3-butanediyltransferase | H+ + 2 6-7-Dimethyl-8--1-D-ribityllumazine => Riboflavin + 4--1-D-Ribitylamino-5-aminouracil | cytosol | 2.5.1.9 | ETI65240.1 | -
ATP:riboflavin 5'-phosphotransferase | Riboflavin + ATP => FMN + ADP + H+ | cytosol | 2.7.1.26 | ETI65056.1 | -
ATP:FMN adenylyltransferase | ATP + FMN => PPi + FAD | cytosol | 2.7.7.2 | ETI65056.1 | -
GTP 7,8-8,9-dihydrolase (diphosphate-forming) | 3 H2O + GTP => 2,5-Diamino-6-(5'-phosphoribosylamino)-4-pyrimidineone + PPi + Formate + 3 H+ | cytosol | 3.5.4.25 | ETI63395.1 or ETI65239.1 | -
2,5-Diamino-6-hydroxy-4-(5-phosphoribosylamino)-pyrimidine 2-aminohydrolase | H2O + H+ + 2,5-Diamino-6-(5'-phosphoribosylamino)-4-pyrimidineone => 5-Amino-6--5-phosphoribosylaminouracil + NH3 | cytosol | 3.5.4.26 | ETI64597.1 or ETI65242.1 | -
5-amino-6-(5-phosphoribitylamino)uracil:NADP+ 1'-oxidoreductase | 5-Amino-6--5-phosphoribitylaminouracil + NADP <=> NADPH + H+ + 5-Amino-6--5-phosphoribosylaminouracil | cytosol | 1.1.1.193 | ETI64597.1 or ETI65242.1 | -
2,5-diamino-6-ribitylamino-4(3H)-pyrimidinone 5'-phosphate deaminase | 2,5-diamino-6-ribitylamino-4(3H)-pyrimidinone 5'-phosphate + H2O + H+ => NH3 + 5-Amino-6--5-phosphoribitylaminouracil | cytosol | 3.5.4.- | ETI64597.1 or ETI65242.1 | -

Subsystem: Riboflavin metabolism